Ascorbate and aldarate metabolism in Comamonas testosteroni NBRC 100989
Subsystem of AGORA2 Comamonas testosteroni NBRC 100989, a genome-scale metabolic model of Comamonas testosteroni NBRC 100989, version 2.01. It holds 5 reactions and 4 genes.

- 2-Dehydro-3-deoxy-L-pentonate → 2,5-Dioxopentanoate + Water in the cytosol. 2-Dehydro-3-deoxy-L-arabinonate hydro-lyase (EC 4.2.1.43), encoded by COMTE_RS25235.
- D-Galactarate → 5-Dehydro-4-deoxy-D-glucarate + Water in the cytosol. galactarate dehydratase (EC 4.2.1.42), encoded by COMTE_RS25660.
- 5-Dehydro-4-deoxy-D-glucarate + proton → 2,5-Dioxopentanoate + Carbon dioxide + Water in the cytosol. 5-Dehydro-4-deoxy-D-glucarate hydro-lyase (decarboxylating), irreversible, encoded by COMTE_RS25635.
- D-glucarate(2-) → 5-Dehydro-4-deoxy-D-glucarate + Water in the cytosol. glucarate dehydratase (EC 4.2.1.40), encoded by COMTE_RS25615.
- D-glucarate(2-) → 2-Dehydro-3-deoxy-D-glucarate + Water in the cytosol. D-glucarate hydro-lyase (EC 4.2.1.40), encoded by COMTE_RS25615.

Genes: COMTE_RS25235, COMTE_RS25635, COMTE_RS25660, COMTE_RS25615